One subsystem of Path2Models BMID000000141853, a genome-scale metabolic model of Salmonella enterica subsp. enterica serovar Typhimurium str. T000240: 52 reactions and 62 genes.
The model assigns no subsystems; reactions are grouped by the KEGG pathway of their KEGG reaction, so a group may be only a fragment of its pathway. Arrows are two-way because the pipeline did not curate directions.

reaction | equation | compartment | EC | gene rule | PMID
protoheme IX farnesyltransferase | H2O + heme b + Farnesyl diphosphate <=> diphosphate(3-) + ferroheme o | intracellular | 2.5.1.- | STMDT12_C05030 or MetaCyc_GH9O_3135_MONOMER | -
L-glutamate:tRNA(Glu) ligase (AMP-forming) | ATP + L-glutamate + tRNA(Glu) <=> diphosphate(3-) + AMP + L-glutamyl-tRNA(Glu) | intracellular | 6.1.1.17, 6.1.1.24 | STMDT12_C24360 or MetaCyc_GH9O_541_MONOMER | -
L-glutamate-semialdehyde: NADP+ oxidoreductase(L-glutamyl-tRNA(Glu)-forming) | H(+) + NADPH + L-glutamyl-tRNA(Glu) <=> (S)-4-amino-5-oxopentanoic acid zwitterion + NADP(+) + tRNA(Glu) | intracellular | 1.2.1.70 | STMDT12_C17970 or MetaCyc_GH9O_1450_MONOMER | -
(S)-4-Amino-5-oxopentanoate 4,5-aminomutase | 5-aminolevulinate <=> (S)-4-amino-5-oxopentanoic acid zwitterion | intracellular | 5.4.3.8 | STMDT12_C02030 or MetaCyc_GH9O_258_MONOMER | -
R05812 | H(+) + cobalt-precorrin-6A + NADPH <=> NADP(+) + cobalt-dihydro-precorrin 6 | intracellular | 1.3.1.54 | STMDT12_C20480 | -
R07774 | CO(2) + S-adenosyl-L-homocysteine + cobalt-precorrin-7 <=> S-adenosyl-L-methionine + cobalt-dihydro-precorrin 6 | intracellular | 2.1.1.- | STMDT12_C20530 | -
coproporphyrinogen-III:S-adenosyl-L-methionine oxidoreductase(decarboxylating) | 2 CO(2) + 2 5'-deoxyadenosine + protoporphyrinogen(2-) + 2 L-methionine zwitterion <=> 2 S-adenosyl-L-methionine + coproporphyrinogen III(4-) | intracellular | 1.3.99.22 | STMDT12_C31570 or STMDT12_C41480 or STMDT12_C41550 or STMDT12_C24700 or MetaCyc_GH9O_501_MONOMER or MetaCyc_GH9O_3859_MONOMER or MetaCyc_GH9O_4956_MONOMER | -
S-adenosyl-L-methionine:uroporphyrin-III C-methyltransferase | H(+) + 2 S-adenosyl-L-homocysteine + dihydrosirohydrochlorin <=> 2 S-adenosyl-L-methionine + uroporphyrinogen III(8-) | intracellular | 2.1.1.107 | STMDT12_C35320 or STMDT12_C40860 | -
S-adenosyl-L-methionine:cobalt-factor-II C20-methyltransferase | H(+) + S-adenosyl-L-homocysteine + cobalt-factor III <=> S-adenosyl-L-methionine + cobalt-sirohydrochlorin | intracellular | 2.1.1.151 | STMDT12_C20460 | -
R05809 | S-adenosyl-L-homocysteine + cobalt-precorrin 4 <=> S-adenosyl-L-methionine + cobalt-precorrin 3 | intracellular | 2.1.1.131 | STMDT12_C20490 | -
cobalt-precorrin-4 methyltransferase | H(+) + S-adenosyl-L-homocysteine + cobalt-precorrin 5 <=> S-adenosyl-L-methionine + cobalt-precorrin 4 | intracellular | 2.1.1.133 | STMDT12_C20510 | -
S-adenosyl-L-methionine:precorrin-7 C15-methyltransferase (C-12-decarboxylating) | H(+) + S-adenosyl-L-homocysteine + cobalt-precorrin-8X <=> S-adenosyl-L-methionine + cobalt-precorrin-7 | intracellular | 2.1.1.196 | STMDT12_C20520 | -
S-adenosyl-L-methionine:precorrin-4 C20-methyltransferase | H(+) + precorrin-3A(7-) + S-adenosyl-L-homocysteine <=> S-adenosyl-L-methionine + dihydrosirohydrochlorin | intracellular | 2.1.1.130 | STMDT12_C20460 | -
S-adenosyl-L-methionine:precorrin-3B C17-methyltransferase | 2 H(+) + precorrin-4(8-) + S-adenosyl-L-homocysteine <=> precorrin-3B(7-) + S-adenosyl-L-methionine | intracellular | 2.1.1.131 | STMDT12_C20490 | -
S-adenosyl-L-methionine:precorrin-4 C11 methyltransferase | H(+) + precorrin-5(8-) + S-adenosyl-L-homocysteine <=> precorrin-4(8-) + S-adenosyl-L-methionine | intracellular | 2.1.1.133 | STMDT12_C20510 or MetaCyc_GH9O_1074_MONOMER | -
S-adenosyl-L-methionine:cobalt-precorrin-5B (C1)-methyltransferase | 2 H(+) + S-adenosyl-L-homocysteine + cobalt-precorrin-6A <=> S-adenosyl-L-methionine + Cobalt-precorrin 5B | intracellular | 2.1.1.195 | STMDT12_C20540 | -
cobalt-precorrin 5A acylhydrolase | H(+) + acetaldehyde + Cobalt-precorrin 5B <=> 2 H(+) + H2O + cobalt-precorrin 5 | intracellular | 3.7.1.12 | STMDT12_C20500 | -
S-Adenosyl-L-methionine:uroporphyrin-III C-methyltransferase | H(+) + NADH(2-) + sirohydrochlorin <=> NAD(+) + dihydrosirohydrochlorin | intracellular | 1.3.1.76, 2.1.1.107 | STMDT12_C35320 | -
NADH:cob(III)alamine oxidoreductase | H(+) + 2 H2O + NAD(+) + 2 cob(II)alamin <=> 2 H(+) + NADH(2-) + 2 hydroxocobalamin | intracellular | 1.16.1.3 | STMDT12_C41290 | -
sirohydrochlorin cobalt-lyase | H(+) + cobalt-sirohydrochlorin <=> Co(2+) + sirohydrochlorin | intracellular | 4.99.1.3 | STMDT12_C20470 | -
hydrogenobyrinic-acid-a,c-diamide:cobalt cobalt-ligase (ADP-forming) | H2O + ATP + Co(2+) + hydrogenobyrinate a,c-diamide <=> 3 H(+) + ADP + phosphate + cob(II)yrinic acid a,c diamide(4-) | intracellular | 6.6.1.2 | - | -
cobyrinate:L-glutamine amido-ligase (ADP-forming) | 2 H(+) + 2 ADP + 2 L-glutamate + 2 phosphate + cob(II)yrinic acid a,c diamide(4-) <=> cob(II)yrinate(6-) + 2 H2O + 2 ATP + 2 L-glutamine zwitterion | intracellular | 6.3.5.11 | STMDT12_C20570 | -
R05814 | cob(II)yrinate(6-) <=> cobalt-precorrin-8X | intracellular | 5.4.1.2 | STMDT12_C20550 | -
R05224 | 2 H2O + 2 ATP + 2 L-glutamine zwitterion + hydrogenobyrinate <=> 2 H(+) + 2 ADP + 2 L-glutamate + 2 phosphate + hydrogenobyrinate a,c-diamide | intracellular | 6.3.5.9 | STMDT12_C20570 or MetaCyc_GH9O_1068_MONOMER | -
R05225 | 4 H(+) + 4 ADP + adenosylcobyrate + 4 L-glutamate + 4 phosphate <=> adenosylcob(III)yrinate a,c-diamide + 4 H2O + 4 ATP + 4 L-glutamine zwitterion | intracellular | 6.3.5.10 | STMDT12_C20410 or MetaCyc_GH9O_1084_MONOMER | -
ATP:cob(I)yrinic acid-a,c-diamide Cobeta-adenosyltransferase | H(+) + ATP + Cob(I)yrinate a,c diamide <=> adenosylcob(III)yrinate a,c-diamide + triphosphate(4-) | intracellular | 2.5.1.17 | STMDT12_C17420 | -
ATP:cobinamide Cobeta-adenosyltransferase | H(+) + cob(I)inamide + ATP <=> triphosphate(4-) + adenosylcobinamide | intracellular | 2.5.1.17 | STMDT12_C17420 or MetaCyc_GH9O_1523_MONOMER | -
R05221 | H(+) + ADP + adenosylcobinamide phosphate(1-) <=> ATP + adenosylcobinamide | intracellular | 2.7.1.156 | STMDT12_C20400 or MetaCyc_GH9O_1085_MONOMER | -
R06558 | H(+) + GTP + adenosylcobinamide <=> H(+) + GDP(2-) + adenosylcobinamide phosphate(1-) | intracellular | 2.7.1.156 | STMDT12_C20400 | -
R05222 | H(+) + GTP + adenosylcobinamide phosphate(1-) <=> diphosphate(3-) + adenosylcobinamide-GDP | intracellular | 2.7.7.62 | STMDT12_C20400 or MetaCyc_GH9O_1085_MONOMER | -
R05223 | H(+) + GMP(3-) + adenosylcobalamin <=> adenosylcobinamide-GDP + alpha-ribazole | intracellular | 2.7.8.26 | STMDT12_C20390 or MetaCyc_GH9O_1086_MONOMER | -
R04594 | alpha-ribazole + phosphate <=> alpha-ribazole 5'-phosphate(2-) + H2O | intracellular | 3.1.3.73 | STMDT12_C07060 or MetaCyc_GH9O_2900_MONOMER | -
Nicotinate-nucleotide:dimethylbenzimidazole phospho-D-ribosyltransferase | H(+) + alpha-ribazole 5'-phosphate(2-) + nicotinate <=> 5,6-dimethylbenzimidazole + nicotinate beta-D-ribonucleotide | intracellular | 2.4.2.21 | STMDT12_C20380 or MetaCyc_GH9O_1087_MONOMER | -
adenosylcobyric acid:(R)-1-aminopropan-2-yl phosphate ligase | H(+) + ADP + adenosylcobinamide phosphate(1-) + phosphate <=> (R)-1-ammoniopropan-2-yl phosphate(1-) + ATP + adenosylcobyrate | intracellular | 6.3.1.10 | STMDT12_C20560 or MetaCyc_GH9O_1069_MONOMER | -
adenosylcobyric acid:(R)-1-aminopropan-2-ol ligase (ADP-forming) | H(+) + adenosylcobinamide + ADP + phosphate <=> (2R)-2-hydroxypropylammonium + ATP + adenosylcobyrate | intracellular | 6.3.1.10 | STMDT12_C20560 | -
adenosylcobinamide amidohydrolase | H2O + adenosylcobinamide <=> (2R)-2-hydroxypropylammonium + adenosylcobyrate | intracellular | 3.5.1.90 | STMDT12_C20560 | -
L-threonine-O-3-phosphate carboxy-lyase | H(+) + O-phosphonato-L-threonine(2-) <=> CO(2) + (R)-1-ammoniopropan-2-yl phosphate(1-) | intracellular | 4.1.1.81 | STMDT12_C07070 or MetaCyc_GH9O_2899_MONOMER | -
Coproporphyrinogen:oxygen oxidoreductase(decarboxylating) | 2 H(+) + dioxygen + coproporphyrinogen III(4-) <=> 2 CO(2) + 2 H2O + protoporphyrinogen(2-) | intracellular | 1.3.3.3 | STMDT12_C24700 or STMDT12_C31570 or STMDT12_C41480 or STMDT12_C41550 or MetaCyc_GH9O_501_MONOMER or MetaCyc_GH9O_3859_MONOMER or MetaCyc_GH9O_4956_MONOMER | -
Uroporphyrinogen-III carboxy-lyase | 4 H(+) + uroporphyrinogen III(8-) <=> 4 CO(2) + coproporphyrinogen III(4-) | intracellular | 4.1.1.37 | STMDT12_C43040 or MetaCyc_GH9O_5146_MONOMER | -
Uroporphyrinogen I carboxy-lyase | 4 H(+) + uroporphyrinogen I <=> 4 CO(2) + coproporphyrinogen I | intracellular | 4.1.1.37 | STMDT12_C43040 or MetaCyc_GH9O_5146_MONOMER | -
protoporphyrinogen IX:menaquinone oxidoreductase | Protoporphyrin + 3 Menaquinol <=> protoporphyrinogen(2-) + 3 Menaquinone | intracellular | 1.3.5.3 | STMDT12_C41370 | -
protoporphyrinogen-IX:oxygen oxidoreductase | 3 hydrogen peroxide + Protoporphyrin <=> protoporphyrinogen(2-) + 3 dioxygen | intracellular | 1.3.3.4 | STMDT12_C41370 or MetaCyc_GH9O_4933_MONOMER | -
Fe(II):oxygen oxidoreductase | 4 H(+) + 4 Fe(2+) + dioxygen <=> 4 Fe(3+) + 2 H2O | intracellular | 1.16.3.1 | STMDT12_C19590 | -
ATP:cob(I)alamin Co-beta-adenosyltransferase | H(+) + ATP + cob(I)alamin <=> triphosphate(4-) + adenosylcobalamin | intracellular | 2.5.1.17 | STMDT12_C24860 or MetaCyc_GH9O_1523_MONOMER | -
S-Adenosyl-L-methionine:uroporphyrin-III C-methyltransferase | H(+) + 2 H(+) + siroheme <=> Fe(2+) + sirohydrochlorin | intracellular | 4.99.1.4 | STMDT12_C35320 or MetaCyc_GH9O_4317_MONOMER | -
protoheme ferro-lyase (protoporphyrin-forming) | 2 H(+) + heme b <=> Fe(2+) + Protoporphyrin | intracellular | 4.99.1.1 | STMDT12_C05520 or MetaCyc_GH9O_3072_MONOMER | -
Hydroxymethylbilane hydro-lyase(cyclizing) | H2O + uroporphyrinogen III(8-) <=> preuroporphyrinogen(8-) | intracellular | 4.2.1.75 | STMDT12_C40870 | -
porphobilinogen:(4-[2-carboxyethyl]-3-[carboxymethyl]pyrrol-2-yl)methyltransferase (hydrolysing) | H2O + 4 porphobilinogen(1-) <=> 4 NH4(+) + preuroporphyrinogen(8-) | intracellular | 2.5.1.61, 4.2.1.24, 4.3.1.8 | STMDT12_C40880 | -
precorrin-6Y:NADP+ oxidoreductase | H(+) + H(+) + precorrin-6A + NADPH <=> NADP(+) + precorrin-6B | intracellular | 1.3.1.54 | STMDT12_C20480 | -
5-aminolevulinate hydro-lyase (adding 5-aminolevulinate and cyclizing; porphobilinogen-forming) | H(+) + 2 H2O + porphobilinogen(1-) <=> 2 5-aminolevulinate | intracellular | 4.2.1.24 | STMDT12_C04340 or MetaCyc_GH9O_3217_MONOMER | -
Precorrin 8X 11,12-methylmutase | H(+) + precorrin-8X(7-) <=> hydrogenobyrinate | intracellular | 5.4.1.2 | STMDT12_C20550 or MetaCyc_GH9O_1070_MONOMER | -
ATP:L-threonine O-phosphotransferase | H(+) + O-phosphonato-L-threonine(2-) + ADP <=> L-threonine zwitterion + ATP | intracellular | 2.7.1.177 | STMDT12_C20800 | -

Subsystem: Porphyrin and chlorophyll metabolism